Pathway: Nitrogen cycle - Phaeobacter sp. LSS9
KEGG pathway phq01310
Organism: Phaeobacter sp. LSS9 (Prokaryotes > Bacteria > Alphaproteobacteria > Phaeobacter)
Genes are placed on KEGG's reference pathway by orthology. The organism may not use every step.
Class: Pathway map

Denitrification, nitrate => nitrogen (module M00529, partly present)
Step 1: Nitrate => Nitrite. Reaction R00798. No gene is listed for this step.
Step 2: Nitrite => Nitric oxide. Nitric oxide + H2O + Ferricytochrome c <=> Nitrite + Ferrocytochrome c + H+ (R00783, EC 1.7.2.1). Catalysed by nitrite reductase (NO-forming): nirK (D1820_17835). Alternatively: Nitric oxide + H2O + Oxidized azurin <=> Nitrite + Reduced azurin + H+ (R00785, EC 1.7.2.1). Catalysed by nitrite reductase (NO-forming): nirK.
Step 3: Nitric oxide => Nitrous oxide. 2 Nitric oxide + 2 Ferrocytochrome c + 2 H+ <=> Nitrous oxide + 2 Ferricytochrome c + H2O (R00294, EC 1.7.2.5). Catalysed by nitric oxide reductase subunit C: D1820_17850; nitric oxide reductase subunit B: D1820_17855.
Step 4: Nitrous oxide => Nitrogen. Nitrogen + 2 Ferricytochrome c + H2O <=> Nitrous oxide + 2 Ferrocytochrome c + 2 H+ (R02804, EC 1.7.2.4). Catalysed by nitrous-oxide reductase: nosZ (D1820_18970).
